factor 430 biosynthesis in an organism or community that the file does not name
Subsystem of myb71 (jotech/gapseq), a genome-scale metabolic model of an organism or community that the file does not name. It holds 4 reactions and 2 genes.

1. S-Adenosyl-L-methionine:uroporphyrin-III C-methyltransferase (rxn02287_c0), EC 2.1.1.107
   2 S-Adenosyl-L-methionine + UroporphyrinogenIII <=> H+ + 2 S-Adenosyl-homocysteine + Precorrin 2  (cytosol)
   Genes: MYb71_1_1629 or MYb71_1_186

2. S-adenosyl-L-methionine:uroporphyrinogen-III C-methyltransferase (rxn05005_c0), EC 2.1.1.107
   S-Adenosyl-L-methionine + UroporphyrinogenIII <=> H+ + S-Adenosyl-homocysteine + Precorrin 1  (cytosol)
   Genes: MYb71_1_1629 or MYb71_1_186

3. S-adenosyl-L-methionine:precorrin-1 C-methyltransferase (rxn05006_c0), EC 2.1.1.107
   S-Adenosyl-L-methionine + Precorrin 1 <=> S-Adenosyl-homocysteine + Precorrin 2  (cytosol)
   Genes: MYb71_1_1629 or MYb71_1_186

4. S-Adenosyl-L-methionine:uroporphyrin-III C-methyltransferase (rxn02774_c0), EC 1.3.1.76
   NAD + Precorrin 2 => 2 H+ + NADH + Sirohydrochlorin  (cytosol)
   Genes: MYb71_1_186